One subsystem of 264.27 (emmamglass/Bacterial_Pathogens_GENRE_Database), a genome-scale metabolic model of Francisella tularensis subsp. novicida: 21 reactions and 16 genes.
The model file names no subsystems; reactions are grouped by the subsystem or pathway that their identifiers have in BiGG, VMH, KEGG or MetaCyc, so a group may be only a fragment of its pathway.
Identifiers like fcf:FNFX1_0347 are KEGG genes, often of other species, which seem to stand in for this genome's matching genes.

1. 3-Sulfino-L-alanine 4-carboxy-lyase, EC 4.1.1.12
   3-Sulfinoalanine + H+ ⇌ Sulfur dioxide + L-Alanine  (cytosol)
   Genes: fcf:FNFX1_0347

2. L-Serine hydro-lyase (deaminating), EC 4.3.1.17
   L-Serine ⇌ Dehydroalanine + H2O  (cytosol)
   Genes: fcf:FNFX1_0755

3. (R)-2-hydroxyacid:NAD+ oxidoreductase, EC 1.1.1.272, 1.1.1.337
   (2R)-3-Sulfolactate + NAD ⇌ NADH + H+ + 3-Sulfopyruvate  (cytosol)
   Genes: ftn:FTN_0980

4. L-Cysteate:2-oxoglutarate aminotransferase, EC 2.6.1.1
   L-Cysteate + 2-Oxoglutarate ⇌ 3-Sulfopyruvate + L-Glutamate  (cytosol)
   Genes: ftn:FTN_1725 or ftn:FTN_1146 or ftn:FTN_0410

5. 3-Sulfino-L-Alanine:2-Oxoglutarate Aminotransferase, EC 2.6.1.1
   2-Oxoglutarate + 3-Sulfinoalanine ⇌ 3-Sulfinopyruvate + L-Glutamate  (cytosol)
   Genes: ftn:FTN_1725 or ftn:FTN_1146 or ftn:FTN_0410

6. CGT, EC 2.6.1.1, 2.6.1.3
   Mercaptopyruvate + L-Glutamate ⇌ 2-Oxoglutarate + L-Cysteine  (cytosol)
   Genes: ftn:FTN_1725 or ftn:FTN_1146 or ftn:FTN_0410

7. 2-keto-4-methylthiobutyrate transamination, EC 2.6.1.5, 2.6.1.57
   4-methylthio 2-oxobutyrate + L-Glutamate ⇌ 2-Oxoglutarate + L-Methionine  (cytosol)
   Genes: mdv:C5Q96_00430

8. Methionine Adenosyltransferase, EC 2.5.1.6
   L-Methionine + H2O + ATP → Phosphate + PPi + S-Adenosyl-L-methionine + H+  (cytosol)
   Genes: ftl:FTL_1739

9. DNA (cytosine-5-)-methyltransferase, EC 2.1.1.37
   DNA cytosine + S-Adenosyl-L-methionine ⇌ DNA 5-methylcytosine + S-Adenosyl-homocysteine + H+  (cytosol)
   Genes: ank:AnaeK_3948

10. S-Adenosyl-L-homocysteine homocysteinylribohydrolase, EC 3.2.2.9
   H2O + S-Adenosyl-homocysteine ⇌ S-Ribosylhomocysteine + Adenine  (cytosol)
   Genes: ftn:FTN_0493

11. S-Methyl-5'-Thioadenosine:Phosphate S-Methyl-5-Thio-Alpha-D-Ribosyl-Transferase, EC 2.4.2.28
   methylthioribose-1-phosphate + Adenine → 5-Methylthioadenosine + Phosphate  (cytosol)
   Genes: bex:A11Q_868

12. Putrescine Aminopropyltransferase, EC 2.5.1.16
   S-Adenosylmethioninamine + Putrescine ⇌ Spermidine + H+ + 5-Methylthioadenosine  (cytosol)
   Genes: fth:FTH_0498

13. S-Adenosylmethioninamine:Spermidine 3-Aminopropyltransferase, EC 2.5.1.16, 2.5.1.22
   Spermine + H+ + 5-Methylthioadenosine ⇌ Spermidine + S-Adenosylmethioninamine  (cytosol)
   Genes: fth:FTH_0498

14. 5'-methylthioadenosine nucleosidase, EC 3.2.2.16, 3.2.2.9
   H2O + 5-Methylthioadenosine ⇌ 5-Methylthio-D-ribose + Adenine  (cytosol)
   Genes: ftn:FTN_0493

15. Adenosylmethionine Decarboxylase, EC 4.1.1.50
   S-Adenosyl-L-methionine + H+ → CO2 + S-Adenosylmethioninamine  (cytosol)
   Genes: ftu:FTT_0430

16. S-Adenosyl-L-methionine:L-homocysteine S-methyltransferase, EC 2.1.1.10
   S-Adenosyl-L-methionine + Homocysteine → S-Adenosyl-homocysteine + L-Methionine + H+  (cytosol)

17. 5-Methyltetrahydrofolate:L-homocysteine S-methyltransferase, EC 2.1.1.13
   Homocysteine + 5-Methyltetrahydrofolate ⇌ L-Methionine + Tetrahydrofolate  (cytosol)

18. 3-Mercaptopyruvate:cyanide sulfurtransferase, EC 2.8.1.2
   Sulfite + Mercaptopyruvate ⇌ Pyruvate + H2S2O3  (cytosol)
   Genes: ftn:FTN_0120

19. Homoserine O-Succinyltransferase, EC 2.3.1.46
   Succinyl-CoA + L-Homoserine → O-Succinyl-L-homoserine + CoA  (cytosol)
   Genes: fpj:LA02_1943

20. Acetyl-CoA:L-homoserine O-acetyltransferase, EC 2.3.1.31
   Acetyl-CoA + L-Homoserine → CoA + O-Acetyl-L-homoserine  (cytosol)
   Genes: fpj:LA02_1943

21. O-Acetyl-L-Homoserine:Hydrogen Sulfide S-(3-Amino-3-Carboxypropyl)Transferase, EC 2.5.1.49, 4.2.99.10
   H2S + O-Acetyl-L-homoserine → Homocysteine + Acetate  (cytosol)
   Genes: fph:Fphi_0333

Subsystem: Cysteine and methionine metabolism